long-chain fatty acid activation in an organism or community that the file does not name
Subsystem of GCA_000012845.1 (dienerlab/2026_strain_course), a genome-scale metabolic model of an organism or community that the file does not name. It holds 33 reactions and 3 genes.

- ATP + CoA + Butyrate → H+ + AMP + PPi + Butyryl-CoA in the cytosol. Butanoate:CoA ligase (AMP-forming) (EC 6.2.1.2, 6.2.1.3), encoded by CP000140_1_2286 or CP000140_1_2777 or CP000140_1_2794.
- ATP + CoA + Palmitate → H+ + AMP + PPi + Palmitoyl-CoA in the cytosol. Palmitate:CoA ligase (AMP-forming) (EC 6.2.1.2, 6.2.1.3), encoded by CP000140_1_2286 or CP000140_1_2777 or CP000140_1_2794.
- ATP + CoA + fa1 → AMP + PPi + fa1coa in the cytosol. FACOAL140(ISO) (EC 6.2.1.2, 6.2.1.3), encoded by CP000140_1_2286 or CP000140_1_2777 or CP000140_1_2794.
- ATP + CoA + fa4 → AMP + PPi + fa4coa in the cytosol. FACOAL150(anteiso) (EC 6.2.1.2, 6.2.1.3), encoded by CP000140_1_2286 or CP000140_1_2777 or CP000140_1_2794.
- ATP + CoA + fa3 → AMP + PPi + fa3coa in the cytosol. FACOAL150(ISO) (EC 6.2.1.2, 6.2.1.3), encoded by CP000140_1_2286 or CP000140_1_2777 or CP000140_1_2794.
- ATP + CoA + fa6 → AMP + PPi + fa6coa in the cytosol. FACOAL160(ISO) (EC 6.2.1.2, 6.2.1.3), encoded by CP000140_1_2286 or CP000140_1_2777 or CP000140_1_2794.
- ATP + CoA + fa12 → AMP + PPi + fa12coa in the cytosol. FACOAL170(anteiso) (EC 6.2.1.2, 6.2.1.3), encoded by CP000140_1_2286 or CP000140_1_2777 or CP000140_1_2794.
- ATP + CoA + fa11 → AMP + PPi + fa11coa in the cytosol. FACOAL170(ISO) (EC 6.2.1.2, 6.2.1.3), encoded by CP000140_1_2286 or CP000140_1_2777 or CP000140_1_2794.
- ATP + CoA + Myristic acid → H+ + AMP + PPi + Myristoyl-CoA in the cytosol. acyl-coenzyme A ligase (EC 6.2.1.2, 6.2.1.3), encoded by CP000140_1_2286 or CP000140_1_2777 or CP000140_1_2794.
- ATP [cytosol] + CoA [cytosol] + H+ [extracellular space] + Decanoate [extracellular space] → 2 H+ [cytosol] + AMP [cytosol] + PPi [cytosol] + Decanoyl-CoA [cytosol]. fatty-acid-CoA ligase (decanoate transport via vectoral Co-A coupling) (EC 6.2.1.2, 6.2.1.3), encoded by CP000140_1_2286 or CP000140_1_2777 or CP000140_1_2794.
- ATP [cytosol] + CoA [cytosol] + H+ [extracellular space] + ddca [extracellular space] → 2 H+ [cytosol] + AMP [cytosol] + PPi [cytosol] + Lauroyl-CoA [cytosol]. fatty-acid-CoA ligase (dodecanoate transport via vectoral Co-A coupling) (EC 6.2.1.2, 6.2.1.3), encoded by CP000140_1_2286 or CP000140_1_2777 or CP000140_1_2794.
- ATP [cytosol] + CoA [cytosol] + H+ [extracellular space] + Myristic acid [extracellular space] → 2 H+ [cytosol] + AMP [cytosol] + PPi [cytosol] + Myristoyl-CoA [cytosol]. fatty-acid-CoA ligase (tetradecanoate transport via vectoral Co-A coupling) (EC 6.2.1.2, 6.2.1.3), encoded by CP000140_1_2286 or CP000140_1_2777 or CP000140_1_2794.
- ATP [cytosol] + CoA [cytosol] + H+ [extracellular space] + tetradecenoate [extracellular space] → H+ [cytosol] + AMP [cytosol] + PPi [cytosol] + Tetradecenoyl-CoA [cytosol]. fatty-acid-CoA ligase (tetradecenoate transport via vectoral Co-A coupling) (EC 6.2.1.2, 6.2.1.3), encoded by CP000140_1_2286 or CP000140_1_2777 or CP000140_1_2794.
- ATP [cytosol] + CoA [cytosol] + H+ [extracellular space] + Palmitate [extracellular space] → 2 H+ [cytosol] + AMP [cytosol] + PPi [cytosol] + Palmitoyl-CoA [cytosol]. fatty-acid-CoA ligase (hexadecanoate transport via vectoral Co-A coupling) (EC 6.2.1.2, 6.2.1.3), encoded by CP000140_1_2286 or CP000140_1_2777 or CP000140_1_2794.
- ATP [cytosol] + CoA [cytosol] + H+ [extracellular space] + hexadecenoate [extracellular space] → H+ [cytosol] + AMP [cytosol] + PPi [cytosol] + Hexadecenoyl-CoA [cytosol]. fatty-acid-CoA ligase (hexadecenoate transport via vectoral Co-A coupling) (EC 6.2.1.2, 6.2.1.3), encoded by CP000140_1_2286 or CP000140_1_2777 or CP000140_1_2794.
- ATP [cytosol] + CoA [cytosol] + H+ [extracellular space] + ocdca [extracellular space] → 2 H+ [cytosol] + AMP [cytosol] + PPi [cytosol] + strcoa [cytosol]. fatty-acid-CoA ligase (octadecanoate transport via vectoral Co-A coupling) (EC 6.2.1.2, 6.2.1.3), encoded by CP000140_1_2286 or CP000140_1_2777 or CP000140_1_2794.
- ATP [cytosol] + CoA [cytosol] + H+ [extracellular space] + octadecenoate [extracellular space] → H+ [cytosol] + AMP [cytosol] + PPi [cytosol] + Octadecenoyl-CoA [cytosol]. fatty-acid-CoA ligase (octadecenoate transport via vectoral Co-A coupling) (EC 6.2.1.2, 6.2.1.3), encoded by CP000140_1_2286 or CP000140_1_2777 or CP000140_1_2794.
- ATP [cytosol] + CoA [cytosol] + H+ [extracellular space] + Hexanoate [extracellular space] → 2 H+ [cytosol] + AMP [cytosol] + PPi [cytosol] + Hexanoyl-CoA [cytosol]. fatty-acid-CoA ligase (hexanoate transport via vectoral Co-A coupling) (EC 6.2.1.2, 6.2.1.3), encoded by CP000140_1_2286 or CP000140_1_2777 or CP000140_1_2794.
- ATP [cytosol] + CoA [cytosol] + H+ [extracellular space] + octanoate [extracellular space] → 2 H+ [cytosol] + AMP [cytosol] + PPi [cytosol] + Octanoyl-CoA [cytosol]. fatty-acid-CoA ligase (octanoate transport via vectoral Co-A coupling) (EC 6.2.1.2, 6.2.1.3), encoded by CP000140_1_2286 or CP000140_1_2777 or CP000140_1_2794.
- ATP + CoA + octanoate → H+ + AMP + PPi + Octanoyl-CoA in the cytosol. octanoyl-CoA ligase (EC 6.2.1.2, 6.2.1.3), encoded by CP000140_1_2286 or CP000140_1_2777 or CP000140_1_2794.
- ATP + CoA + octadecynoate → AMP + PPi + Octadecynoyl-CoA in the cytosol. fatty-acid--CoA ligase (octadecynoate) (EC 6.2.1.2, 6.2.1.3), encoded by CP000140_1_2286 or CP000140_1_2777 or CP000140_1_2794.
- ATP + CoA + ocdca → H+ + AMP + PPi + strcoa in the cytosol. acyl-coenzyme A ligase (EC 6.2.1.2, 6.2.1.3), encoded by CP000140_1_2286 or CP000140_1_2777 or CP000140_1_2794.
- ATP + CoA + ddca → H+ + AMP + PPi + Lauroyl-CoA in the cytosol. acyl-coenzyme A ligase (EC 6.2.1.2, 6.2.1.3), encoded by CP000140_1_2286 or CP000140_1_2777 or CP000140_1_2794.
- ATP + CoA + Decanoate → H+ + AMP + PPi + Decanoyl-CoA in the cytosol. fatty-acid--CoA ligase (decanoate), peroxisomal (EC 6.2.1.2, 6.2.1.3), encoded by CP000140_1_2286 or CP000140_1_2777 or CP000140_1_2794.
- ATP + CoA + Fatty acid (Iso-C16:1) ⇌ H+ + AMP + PPi + Iso-C16:1 CoA in the cytosol. fatty-acid--CoA ligase (Iso-C16:1) (EC 6.2.1.2, 6.2.1.3), encoded by CP000140_1_2286 or CP000140_1_2777 or CP000140_1_2794.
- ATP + CoA + Fatty acid (Anteiso-C17:1) ⇌ H+ + AMP + PPi + Anteiso-C17:1 CoA in the cytosol. fatty-acid--CoA ligase (anteiso-C17:1) (EC 6.2.1.2, 6.2.1.3), encoded by CP000140_1_2286 or CP000140_1_2777 or CP000140_1_2794.
- ATP + CoA + Fatty acid (Iso-C17:1) ⇌ H+ + AMP + PPi + Iso-C17:1 CoA in the cytosol. fatty-acid--CoA ligase (Iso-C17:1) (EC 6.2.1.2, 6.2.1.3), encoded by CP000140_1_2286 or CP000140_1_2777 or CP000140_1_2794.
- ATP + CoA + fa1 → AMP + PPi + Iso-C14:0 CoA in the cytosol. fatty-acid--CoA ligase (Iso-C14:0) (EC 6.2.1.2, 6.2.1.3), encoded by CP000140_1_2286 or CP000140_1_2777 or CP000140_1_2794.
- ATP + CoA + fa4 → AMP + PPi + Anteiso-C15:0 CoA in the cytosol. fatty-acid--CoA ligase (anteiso-C15:0) (EC 6.2.1.2, 6.2.1.3), encoded by CP000140_1_2286 or CP000140_1_2777 or CP000140_1_2794.
- ATP + CoA + fa3 → AMP + PPi + Iso-C15:0 CoA in the cytosol. fatty-acid--CoA ligase (Iso-C15:0) (EC 6.2.1.2, 6.2.1.3), encoded by CP000140_1_2286 or CP000140_1_2777 or CP000140_1_2794.
- ATP + CoA + fa6 → AMP + PPi + Iso-C16:0 CoA in the cytosol. fatty-acid--CoA ligase (Iso-C16:0) (EC 6.2.1.2, 6.2.1.3), encoded by CP000140_1_2286 or CP000140_1_2777 or CP000140_1_2794.
- ATP + CoA + fa11 → AMP + PPi + Iso-C17:0 CoA in the cytosol. fatty-acid--CoA ligase (Iso-C17:0) (EC 6.2.1.2, 6.2.1.3), encoded by CP000140_1_2286 or CP000140_1_2777 or CP000140_1_2794.
- ATP + CoA + Oleate → H+ + AMP + PPi + cis-octadec-9-enoyl-coa in the cytosol. acyl coa transferase (c18:1(c9)) (EC 6.2.1.2, 6.2.1.3), encoded by CP000140_1_2286 or CP000140_1_2777 or CP000140_1_2794.